Toluene degradation (SMP0646332)

Organism: Odoribacter splanchnicus DSM 20712
Category: Metabolite Pathway / Metabolic
Propagated by homology from SMP0246278

Description
Toluene degradation allows bacteria to use toluene, a common environmental pollutant, as both a carbon and energy source. Toluene enters the bacterial cell by passive diffusion due to its hydrophobic nature. Once within the cell, toluene undergoes a variety of enzymatic reactions. The first step is for the Gamma-Subunit of benzylsuccinate synthase to convert it into benzylsuccinate. This intermediate is then converted to Benzylsuccinyl-CoA by subunit of Benzylsuccinate CoA-transferases. Subsequently, Benzylsuccinyl-CoA undergoes a series of enzymatic reactions to form Benzoylsuccinyl-CoA, and finally benzoyl-CoA, which enters the benzoate degradation pathway, providing the bacteria with energy and carbon for growth and survival.